Citrate cycle (TCA cycle) in Polymorphum gilvum (strain LMG 25793 / CGMCC 1.9160 / SL003B-26A1)
Subsystem of Path2Models BMID000000141269, a genome-scale metabolic model of Polymorphum gilvum (strain LMG 25793 / CGMCC 1.9160 / SL003B-26A1). It holds 26 reactions and 59 genes.
The model assigns no subsystems; reactions are grouped by the KEGG pathway of their KEGG reaction, so a group may be only a fragment of its pathway. Arrows are two-way because the pipeline did not curate directions.

1. oxalosuccinate carboxy-lyase (2-oxoglutarate-forming), EC 1.1.1.41, 1.1.1.42, 4.1.1.-
   H(+) + oxalatosuccinate(3-) ⇌ CO(2) + 2-oxoglutarate  (intracellular)
   Genes: SL003B_1563 or SL003B_1566 or MetaCyc_GJ0L_1587_MONOMER

2. R00621, EC 1.2.4.2
   2 H(+) + 2-oxoglutarate + Thiamine diphosphate ⇌ CO(2) + 3-Carboxy-1-hydroxypropyl-ThPP  (intracellular)
   Genes: SL003B_4231 or SL003B_1038 or SL003B_2318 or SL003B_4229 or SL003B_4230

3. R03316, EC 1.2.4.2
   [Dihydrolipoyllysine-residue succinyltransferase] S-succinyldihydrolipoyllysine + Thiamine diphosphate ⇌ 3-Carboxy-1-hydroxypropyl-ThPP + Enzyme N6-(lipoyl)lysine  (intracellular)
   Genes: SL003B_4231 or SL003B_1038 or SL003B_2318 or SL003B_4229 or SL003B_4230

4. R03270, EC 1.2.4.1
   H(+) + [Dihydrolipoyllysine-residue acetyltransferase] S-acetyldihydrolipoyllysine + Thiamine diphosphate ⇌ 2-Hydroxyethyl-ThPP + Enzyme N6-(lipoyl)lysine  (intracellular)
   Genes: SL003B_1035 or SL003B_1036 or SL003B_1082 or SL003B_1083 or SL003B_2320 or SL003B_2321 or SL003B_2464 or SL003B_2465 or SL003B_4089 or SL003B_0453 or SL003B_1084 or SL003B_1093 or SL003B_2318 or SL003B_2319 or SL003B_4229

5. pyruvate:thiamin diphosphate acetaldehydetransferase (decarboxylating), EC 1.2.4.1, 2.2.1.6, 4.1.1.1
   H(+) + H(+) + pyruvate + Thiamine diphosphate ⇌ CO(2) + 2-Hydroxyethyl-ThPP  (intracellular)
   Genes: SL003B_1035 or SL003B_1036 or SL003B_1082 or SL003B_1083 or SL003B_2320 or SL003B_2321 or SL003B_2464 or SL003B_2465 or SL003B_4089 or SL003B_1051 or SL003B_1404 or SL003B_1405 or SL003B_2526 or SL003B_3119 or SL003B_3165 or SL003B_3501 or SL003B_4169 or SL003B_0453 or SL003B_1084 or SL003B_1093 or SL003B_2318 or SL003B_2319 or SL003B_4229 or MetaCyc_GJ0L_1053_MONOMER or MetaCyc_GJ0L_1100_MONOMER or MetaCyc_GJ0L_1101_MONOMER or MetaCyc_GJ0L_2358_MONOMER or MetaCyc_GJ0L_2504_MONOMER or MetaCyc_GJ0L_4136_MONOMER

6. ATP:oxaloacetate carboxy-lyase (transphosphorylating;phosphoenolpyruvate-forming), EC 4.1.1.49
   CO(2) + ADP + phosphoenolpyruvate ⇌ ATP + oxaloacetate  (intracellular)
   Genes: SL003B_4208 or MetaCyc_GJ0L_4257_MONOMER

7. acetyl-CoA:oxaloacetate C-acetyltransferase (thioester-hydrolysing), EC 2.3.3.1, 2.3.3.3, 4.1.3.7
   H2O + acetyl-CoA(4-) + oxaloacetate ⇌ H(+) + CoA + citrate  (intracellular)
   Genes: SL003B_2107 or SL003B_2471 or SL003B_0138 or SL003B_0530 or SL003B_1067 or MetaCyc_GJ0L_2510_MONOMER

8. citrate hydro-lyase (cis-aconitate-forming), EC 4.2.1.3, 4.2.1.4
   H2O + cis-aconitate(3-) ⇌ citrate  (intracellular)
   Genes: SL003B_0255 or MetaCyc_GJ0L_256_MONOMER

9. acetyl-CoA:oxaloacetate C-acetyltransferase [(pro-S)-carboxymethyl-forming, ADP-phosphorylating], EC 2.3.3.8, 4.1.3.6
   CoA + citrate + ATP ⇌ acetyl-CoA(4-) + oxaloacetate + ADP + phosphate  (intracellular)
   Genes: SL003B_2107 or SL003B_2471 or SL003B_0138 or SL003B_0530 or SL003B_1067

10. acetyl-CoA:enzyme N6-(dihydrolipoyl)lysine S-acetyltransferase, EC 2.3.1.12
   dihydrolipoylprotein + acetyl-CoA(4-) ⇌ CoA + [Dihydrolipoyllysine-residue acetyltransferase] S-acetyldihydrolipoyllysine  (intracellular)
   Genes: SL003B_0453 or SL003B_1084 or SL003B_1093 or SL003B_2319 or SL003B_1035 or SL003B_1036 or SL003B_1082 or SL003B_1083 or SL003B_2318 or SL003B_2320 or SL003B_2321 or SL003B_2464 or SL003B_2465 or SL003B_4089 or SL003B_4229

11. pyruvate:ferredoxin 2-oxidoreductase (CoA-acetylating), EC 1.2.7.-, 1.2.7.1
   H(+) + CO(2) + reduced ferredoxin + acetyl-CoA(4-) ⇌ CoA + oxidized ferredoxin + pyruvate  (intracellular)
   Genes: SL003B_0453 or SL003B_1035 or SL003B_1036 or SL003B_1082 or SL003B_1083 or SL003B_1084 or SL003B_1093 or SL003B_2318 or SL003B_2319 or SL003B_2320 or SL003B_2321 or SL003B_2464 or SL003B_2465 or SL003B_4089 or SL003B_4229

12. 2-oxoglutarate:ferredoxin oxidoreductase (decarboxylating), EC 1.2.7.3
   2 H(+) + CO(2) + 2 reduced ferredoxin + succinyl-CoA(5-) ⇌ CoA + 2 oxidized ferredoxin + 2-oxoglutarate  (intracellular)
   Genes: SL003B_1038 or SL003B_2318 or SL003B_4229 or SL003B_4230 or SL003B_4231

13. Isocitrate:NAD+ oxidoreductase (decarboxylating), EC 1.1.1.286, 1.1.1.41
   NAD(+) + isocitrate(3-) ⇌ NADH(2-) + CO(2) + 2-oxoglutarate  (intracellular)
   Genes: SL003B_1563 or SL003B_1566

14. GTP:oxaloacetate carboxy-lyase (adding GTP;phosphoenolpyruvate-forming), EC 4.1.1.32
   H(+) + oxaloacetate + GTP ⇌ CO(2) + GDP(2-) + phosphoenolpyruvate  (intracellular)
   Genes: SL003B_4208 or MetaCyc_GJ0L_4257_MONOMER

15. ITP:oxaloacetate carboxy-lyase (adding ITP; phosphoenolpyruvate-forming), EC 4.1.1.32, 4.1.1.49
   H(+) + CO(2) + phosphoenolpyruvate + IDP ⇌ ITP(3-) + oxaloacetate  (intracellular)
   Genes: SL003B_4208

16. Succinate:CoA ligase (IDP-forming), EC 6.2.1.4
   H(+) + phosphate + IDP + succinyl-CoA(5-) ⇌ CoA + succinate(2-) + ITP(3-)  (intracellular)
   Genes: SL003B_4232 or SL003B_4233

17. Succinate:CoA ligase (ADP-forming), EC 6.2.1.4, 6.2.1.5
   ADP + phosphate + succinyl-CoA(5-) ⇌ CoA + succinate(2-) + ATP  (intracellular)
   Genes: SL003B_4232 or SL003B_4233

18. Succinate:CoA ligase (GDP-forming), EC 6.2.1.4
   H(+) + CoA + succinate(2-) + GTP ⇌ GDP(2-) + phosphate + succinyl-CoA(5-)  (intracellular)
   Genes: SL003B_4232 or SL003B_4233

19. succinyl-CoA:enzyme N6-(dihydrolipoyl)lysine S-succinyltransferase, EC 2.3.1.61
   dihydrolipoylprotein + succinyl-CoA(5-) ⇌ CoA + [Dihydrolipoyllysine-residue succinyltransferase] S-succinyldihydrolipoyllysine  (intracellular)
   Genes: SL003B_1038 or SL003B_4230 or SL003B_2318 or SL003B_4229 or SL003B_4231

20. Succinate:ubiquinone oxidoreductase, EC 1.3.5.1
   succinate(2-) + Ubiquinone ⇌ Ubiquinol + fumarate(2-)  (intracellular)
   Genes: SL003B_0184 or SL003B_0185 or SL003B_0186 or SL003B_0187 or SL003B_3827

21. (S)-malate hydro-lyase (fumarate-forming), EC 4.2.1.2
   H2O + fumarate(2-) ⇌ (S)-malate  (intracellular)
   Genes: SL003B_0982 or SL003B_2806 or MetaCyc_GJ0L_1000_MONOMER

22. (S)-malate:NAD+ oxidoreductase, EC 1.1.1.299, 1.1.1.37, 1.1.1.38
   H(+) + NADH(2-) + oxaloacetate ⇌ NAD(+) + (S)-malate  (intracellular)
   Genes: SL003B_4234

23. enzyme N6-(dihydrolipoyl)lysine:NAD+ oxidoreductase, EC 1.8.1.4
   H(+) + NADH(2-) + Enzyme N6-(lipoyl)lysine ⇌ dihydrolipoylprotein + NAD(+)  (intracellular)
   Genes: SL003B_2318 or SL003B_4229 or SL003B_1038 or SL003B_4230 or SL003B_4231 or SL003B_1092 or SL003B_0453 or SL003B_1035 or SL003B_1036 or SL003B_1082 or SL003B_1083 or SL003B_1084 or SL003B_1093 or SL003B_2319 or SL003B_2320 or SL003B_2321 or SL003B_2464 or SL003B_2465 or SL003B_4089

24. Pyruvate:carbon-dioxide ligase (ADP-forming), EC 6.4.1.1
   pyruvate + ATP + bicarbonate ⇌ H(+) + oxaloacetate + ADP + phosphate  (intracellular)
   Genes: SL003B_0402 or MetaCyc_GJ0L_406_MONOMER

25. Isocitrate:NADP+ oxidoreductase, EC 1.1.1.42
   H(+) + oxalatosuccinate(3-) + NADPH ⇌ NADP(+) + isocitrate(3-)  (intracellular)
   Genes: SL003B_1563 or SL003B_1566

26. isocitrate hydro-lyase (cis-aconitate-forming), EC 4.2.1.3
   H2O + cis-aconitate(3-) ⇌ isocitrate(3-)  (intracellular)
   Genes: SL003B_0255